Cardiolipin Biosynthesis CL(15:1(11Z)/15:1(9Z)/16:1(9Z)/22:0) (PW011970)

Organism: Saccharomyces cerevisiae S288C
Source: YMDB

Proteins
Probable 1-acyl-sn-glycerol-3-phosphate acyltransferase (SLC1, YDL052C, P33333); Glycerol-3-phosphate O-acyltransferase 1 (GPT1, YBL011W, P32784); Glycerol-3-phosphate O-acyltransferase 2 (GPT2, YKR067W, P36148); Lysophospholipid acyltransferase (ALE1, YOR175C, Q08548); CDP-diacylglycerol--glycerol-3-phosphate 3-phosphatidyltransferase (PGS1, YCL004W, P25578); Phosphatidate cytidylyltransferase (CDS1, YBR029C, P38221); Cardiolipin synthase (CRD1, YDL142C, Q07560); Lipase 5 (TGL5, YOR081C, Q12043); Lipase 4 (TGL4, YKR089C, P36165); Phosphatidylglycerophosphatase GEP4, mitochondrial (GEP4, YHR100C, P38812); Taz1p (N1NWI7); Cld1p (N1P9W4); Mitochondrial distribution and morphology protein 35 (MDM35, YKL053C-A, O60200); Mitochondrial distribution and morphology protein 10 (MDM10, YAL010C, P18409); Maintenance of mitochondrial morphology protein 1 (MMM1, YLL006W, P41800); Mitochondrial distribution and morphology protein 34 (MDM34, YGL219C, P53083); Phosphatidate cytidylyltransferase, mitochondrial (TAM41, YGR046W, P53230); Protein UPS1, mitochondrial (UPS1, YLR193C, Q05776); Lysophosphatidic acid:oleoyl-CoA acyltransferase 1 (LOA1, YPR139C, Q06508); Mitochondrial distribution and morphology protein 12 (MDM12, YOL009C, Q92328)

Metabolites
Coenzyme A; Glycerol 3-phosphate; Pyrophosphate; LPA(16:0/0:0); Cytidine triphosphate; Palmityl-CoA; Dihydroxyacetone phosphate; Cytidine monophosphate; NADPH; NADP; hexadec-2-enoyl-CoA; palmitoyl-CoA; hydron; water; phosphate; PA(16:0/16:1(9Z)); CL(15:1(11Z)/15:1(9Z)/16:1(9Z)/22:0); 1-MLCL(0:0/16:0/16:0/16:0); 2-MLCL(16:0/16:0/16:0/0:0); CDP-DG(15:1(11Z)/15:1(9Z)); CDP-DG(16:1(9Z)/22:0); PA(15:1(11Z)/15:1(9Z)); PGP(15:1(11Z)/15:1(9Z)); PG(15:1(11Z)/15:1(9Z)); Glycerone phosphate

Reactions of these enzymes among the pathway's metabolites
1. PA(15:1(11Z)/15:1(9Z)) + Hydrogen Ion + Cytidine triphosphate => Pyrophosphate + CDP-DG(15:1(11Z)/15:1(9Z)); enzyme: Phosphatidate cytidylyltransferase (CDS1), Phosphatidate cytidylyltransferase, mitochondrial (TAM41)
2. CDP-DG(15:1(11Z)/15:1(9Z)) + Glycerol 3-phosphate => PGP(15:1(11Z)/15:1(9Z)) + Hydrogen Ion + Cytidine monophosphate; enzyme: CDP-diacylglycerol--glycerol-3-phosphate 3-phosphatidyltransferase (PGS1)
3. PGP(15:1(11Z)/15:1(9Z)) + Water => Phosphate + PG(15:1(11Z)/15:1(9Z)); enzyme: Phosphatidylglycerophosphatase GEP4, mitochondrial (GEP4)
4. PG(15:1(11Z)/15:1(9Z)) + CDP-DG(16:1(9Z)/22:0) => Cytidine monophosphate + Hydrogen Ion + CL(15:1(11Z)/15:1(9Z)/16:1(9Z)/22:0); enzyme: Cardiolipin synthase (CRD1)
5. CL(15:1(11Z)/15:1(9Z)/16:1(9Z)/22:0) => 1-MLCL(0:0/16:0/16:0/16:0); enzyme: Cld1p (N1P9W4)
6. 2-MLCL(16:0/16:0/16:0/0:0) => CL(15:1(11Z)/15:1(9Z)/16:1(9Z)/22:0); enzyme: Taz1p (N1NWI7)